One subsystem of AGORA2 Streptococcus mutans SF14, a genome-scale metabolic model of Streptococcus mutans SF14, version 2.01: 13 reactions and 23 genes.

reaction | equation | compartment | EC | gene rule | PMID
aspartate kinase | L-aspartate + ATP <-> 4-Phospho-L-aspartate + ADP | cytosol | 2.7.2.4 | SMU81_RS03080 or (WP_002351610.1 or SMU81_RS05860) | -
choline dehydrogenase | Choline + NAD+ -> betaine aldehyde + H+ + NADH | cytosol | 1.1.1.-, 1.1.1.1 | SMU81_RS08405 or SMU81_RS01740 | -
glycine cleavage complex | S-Aminomethyldihydrolipoylprotein + 5,6,7,8-Tetrahydrofolate -> Dihydrolipolprotein + 5,10-Methylenetetrahydrofolate + Ammonium | cytosol | 2.1.2.10 | WP_002295249.1 or SMU81_RS04440 | -
glycine-cleavage complex | Dihydrolipolprotein + NAD+ -> H+ + Lipoylprotein + NADH | cytosol | 1.8.1.4 | WP_002294760.1 | -
Glycine Hydroxymethyltransferase, Reversible | L-serine + 5,6,7,8-Tetrahydrofolate <-> Glycine + H2O + 5,10-Methylenetetrahydrofolate | cytosol | 2.1.2.1 | WP_002294838.1 or SMU81_RS07820 | -
homoserine dehydrogenase (NADH) | L-homoserine + NAD+ <-> L-Aspartate 4-semialdehyde + H+ + NADH | cytosol | 1.1.1.3 | (SMU81_RS06015 or WP_002351592.1) or (WP_002351592.1 or SMU81_RS06015) | -
homoserine dehydrogenase (NADPH) | L-homoserine + NADP+ <-> L-Aspartate 4-semialdehyde + H+ + NADPH | cytosol | 1.1.1.3 | (SMU81_RS06015 or WP_002351592.1) or (WP_002351592.1 or SMU81_RS06015) | -
homoserine kinase | ATP + L-homoserine -> ADP + H+ + O-phosphonato-L-homoserine(2-) | cytosol | 2.7.1.39 | WP_002284262.1 or SMU81_RS06010 | -
Threonine Synthase | H2O + O-phosphonato-L-homoserine(2-) -> phosphate + L-threonine | cytosol | 4.2.3.1 | WP_002295240.1 or SMU81_RS04555 | -
L-Threonine Deaminase | L-threonine -> 2-Oxobutanoate + Ammonium | cytosol | 4.3.1.19 | SMU81_RS01650 or WP_002262759.1 | -
3-Phospho-D-glycerateNAD+ 2-oxidoreductase | 3-Phospho-D-glycerate + NAD+ <-> 3-phosphonatooxypyruvate(3-) + H+ + NADH | cytosol | 1.1.1.95 | WP_002294712.1 or SMU81_RS08665 | -
Phosphoserine Transaminase | 3-phosphonatooxypyruvate(3-) + L-glutamate -> 2-Oxoglutarate + O-Phospho-L-serine | cytosol | 2.6.1.52 | WP_002285020.1 or SMU81_RS08650 | -
Phosphoserine Phosphatase (L-Serine) | H2O + O-Phospho-L-serine -> phosphate + L-serine | cytosol | 3.1.3.3 | SMU81_RS05500 | -

Subsystem: Glycine, serine, alanine, and threonine metabolism